Phenylalanine metabolism in Methanocaldococcus infernus (strain DSM 11812 / JCM 15783 / ME)
Subsystem of Path2Models BMID000000141949, a genome-scale metabolic model of Methanocaldococcus infernus (strain DSM 11812 / JCM 15783 / ME). It holds 5 reactions and 3 genes.
The model assigns no subsystems; reactions are grouped by the KEGG pathway of their KEGG reaction, so a group may be only a fragment of its pathway. Arrows are two-way because the pipeline did not curate directions.

reaction | equation | compartment | EC | gene rule | PMID
L-Phenylalanine:2-oxoglutarate aminotransferase | 2-oxoglutarate + L-phenylalanine <-> keto-phenylpyruvate + L-glutamate | intracellular | 2.6.1.1, 2.6.1.24, 2.6.1.42, 2.6.1.5, 2.6.1.57, 2.6.1.58, 2.6.1.60, 2.6.1.7, 2.6.1.9 | hisC [Metin_0521] or METIN_RS02940 [Metin_0592] | -
L-phenylalanine:NAD+ oxidoreductase (deaminating) | H2O + NAD(+) + L-phenylalanine <-> H(+) + NADH(2-) + NH4(+) + keto-phenylpyruvate | intracellular | 1.4.1.20, 1.4.1.9 | hisC [Metin_0521] or METIN_RS02940 [Metin_0592] | -
acetaldehyde:NAD+ oxidoreductase (CoA-acetylating) | H(+) + NADH(2-) + acetyl-CoA(4-) <-> CoA + acetaldehyde + NAD(+) | intracellular | 1.2.1.10 | MetaCyc_GHL3_497_MONOMER | -
L-Phenylalanine:oxygen oxidoreductase (deaminating) | H2O + dioxygen + L-phenylalanine <-> NH4(+) + keto-phenylpyruvate + hydrogen peroxide | intracellular | 1.4.3.2 | hisC [Metin_0521] or METIN_RS02940 [Metin_0592] | -
L-phenylalanine:pyruvate aminotransferase | pyruvate + L-phenylalanine <-> keto-phenylpyruvate + L-alanine zwitterion | intracellular | 2.6.1.58 | hisC [Metin_0521] or METIN_RS02940 [Metin_0592] | -